One subsystem of Male whole body metabolic reconstruction, Harvetta. (Digital-Metabolic-Twin-Centre/gpuGEM), a genome-scale metabolic model of Homo sapiens: 786 reactions and 76 genes (part 3 of 4).

reaction | equation | compartment | EC | gene rule | PMID
Acylphosphatase | H2O + "Glyceric acid 1,3-biphosphate" -> Hydrogen Ion + Phosphate + (2R)-2-Hydroxy-3-(phosphonatooxy)propanoate | cytosol | 3.6.1.7 | RWDD2A or ACYP2 or ACYP1 or ACYP1 | -
Phosphoglycerate Mutase | 2-Phospho-D-glyceric acid <-> (2R)-2-Hydroxy-3-(phosphonatooxy)propanoate | cytosol | 5.4.2.1, 5.4.2.11, 5.4.2.12 | BPGM or PGAM1 or PGAM2 or PGAM2 or BPGM | -
GTP:Pyruvate O2-Phosphotransferase | Hydrogen Ion + Phosphoenolpyruvic acid + Guanosine diphosphate -> Pyruvic acid + Guanosine triphosphate | cytosol | 2.7.1.40 | PKLR | -
L-Lactate Dehydrogenase | NAD + L-Lactic acid <-> Hydrogen Ion + Pyruvic acid + NADH | cytosol | 1.1.1.27 | LDHA or LDHB or LDHD | -
CTP:Pyruvate O2-Phosphotransferase | Hydrogen Ion + Phosphoenolpyruvic acid + CDP -> Pyruvic acid + Cytidine triphosphate | cytosol | 2.7.1.40 | PKLR | -
UTP:Pyruvate O2-Phosphotransferase | Hydrogen Ion + Uridine 5'-diphosphate + Phosphoenolpyruvic acid -> Pyruvic acid + Uridine triphosphate | cytosol | 2.7.1.40 | PKLR | -
DATP:Pyruvate O2-Phosphotransferase | Hydrogen Ion + Phosphoenolpyruvic acid + dADP -> Pyruvic acid + Deoxyadenosine triphosphate | cytosol | 2.7.1.40 | PKLR | -
Hexokinase | Deoxyadenosine triphosphate + D-Glucose -> Hydrogen Ion + dADP + Glucose 6-phosphate | cytosol | 2.7.1.1, 2.7.1.2 | GCK or HK1 or HK2 or HK3 | -
Glucose-6-Phosphate Isomerase | Glucose 6-phosphate <-> Fructose 6-phosphate | cytosol | 5.3.1.9 | PTGIS | -
Phosphofructokinase | ATP + Fructose 6-phosphate -> Hydrogen Ion + ADP + "Fructose 1,6-bisphosphate" | cytosol | 2.7.1.11 | PFKFB4 or PFKFB1 or PFKFB3 or PFKFB2 | -
DATP:Pyruvate O2-Phosphotransferase | Hydrogen Ion + Phosphoenolpyruvic acid + dGDP -> Pyruvic acid + dGTP | cytosol | 2.7.1.40 | PKLR | -
Pyruvate Kinase | Hydrogen Ion + ADP + Phosphoenolpyruvic acid -> ATP + Pyruvic acid | cytosol | 2.7.1.40 | PKM or PKLR or PKM or PKLR or PKM | -
Phosphoglucomutase | Glucose 1-phosphate <-> Glucose 6-phosphate | cytosol | 5.4.2.2, 5.4.2.5, 5.4.2.8 | PGM1 or PGM2 | -
Pyruvate Dehydrogenase | NAD + CoA + Pyruvic acid -> NADH + CO2 + Acetyl-CoA | mitochondrion | 1.2.1.-, 1.2.1.51, 1.2.4.1, 1.8.1.4, 2.3.1.12 | (DLD and PDHX) and (PDHA2 and PDHB) and (DLAT) or (DLD and PDHX) and (PDHA1 and PDHB) and (DLAT) | -
(S)-Lactate:NAD+ Oxidoreductase | NAD + L-Lactic acid <-> Hydrogen Ion + NADH + Pyruvic acid | compartment x | 1.1.1.27 | LDHB or LDHA or LDHC | -
Sn-Glycerol-3-Phosphate:NAD+ 2-Oxidoreductase | NAD + Glycerol 3-phosphate <-> Hydrogen Ion + NADH + Dihydroxyacetone phosphate | compartment x | 1.1.1.8, 1.1.1.94 | GPD1 | -
Hexokinase | Inosine triphosphate + D-Glucose -> Hydrogen Ion + IDP + Glucose 6-phosphate | cytosol | 2.7.1.1 | GCK or HK1 or HK2 or HK3 | -
Acetyl Coenzyme A Synthetase | ATP + CoA + Acetic acid -> Acetyl-CoA + AMP + Pyrophosphate | cytosol | 6.2.1.1 | ACSS2 or AACS or ACSS2 | -
Enolase | 2-Phospho-D-glyceric acid <-> H2O + Phosphoenolpyruvic acid | cytosol | 4.2.1.11 | ENO1 or ENO3 or ENO3 or ENO2 | -
Hexokinase (D-Glucose:ATP) | ATP + D-Glucose -> Hydrogen Ion + ADP + Glucose 6-phosphate | cytosol | 2.7.1.1, 2.7.1.2 | GCK or HK2 or HK1 or GCK or HKDC1 or HK1 or GCK or HK1 or HK1 or HK3 or HK1 | -
"Glycerol-3-Phosphate Dehydrogenase (FAD), Mitochondrial" | FAD [mitochondrion] + Glycerol 3-phosphate [cytosol] -> FADH [mitochondrion] + Dihydroxyacetone phosphate [cytosol] | several | 1.1.99.5 | GPD2 | -
Fructose-Bisphosphate Aldolase | "Fructose 1,6-bisphosphate" <-> Dihydroxyacetone phosphate + Glyceraldehyde 3-Phosphate | cytosol | 4.1.2.13 | ALDOA or ALDOB or ALDOA or ALDOC or ALDOA | -
Triose-Phosphate Isomerase | Dihydroxyacetone phosphate <-> Glyceraldehyde 3-Phosphate | cytosol | 5.3.1.1 | TPI1 or TPI1P2 | -
Glyceraldehyde-3-Phosphate Dehydrogenase | Phosphate + NAD + Glyceraldehyde 3-Phosphate <-> Hydrogen Ion + NADH + "Glyceric acid 1,3-biphosphate" | cytosol | 1.2.1.12, 1.2.1.59 | GAPDH or GAPDHS | -
Phosphoglycerate Kinase | ATP + (2R)-2-Hydroxy-3-(phosphonatooxy)propanoate <-> ADP + "Glyceric acid 1,3-biphosphate" | cytosol | 2.7.2.3 | PGK1 or MIA3 or PGK2 | -
Acylphosphatase | H2O + "Glyceric acid 1,3-biphosphate" -> Hydrogen Ion + Phosphate + (2R)-2-Hydroxy-3-(phosphonatooxy)propanoate | cytosol | 3.6.1.7 | RWDD2A or ACYP2 or ACYP1 or ACYP1 | -
Phosphoglycerate Mutase | 2-Phospho-D-glyceric acid <-> (2R)-2-Hydroxy-3-(phosphonatooxy)propanoate | cytosol | 5.4.2.1, 5.4.2.11, 5.4.2.12 | BPGM or PGAM1 or PGAM2 or PGAM2 or BPGM | -
GTP:Pyruvate O2-Phosphotransferase | Hydrogen Ion + Phosphoenolpyruvic acid + Guanosine diphosphate -> Pyruvic acid + Guanosine triphosphate | cytosol | 2.7.1.40 | PKLR | -
L-Lactate Dehydrogenase | NAD + L-Lactic acid <-> Hydrogen Ion + Pyruvic acid + NADH | cytosol | 1.1.1.27 | LDHA or LDHB or LDHD | -
CTP:Pyruvate O2-Phosphotransferase | Hydrogen Ion + Phosphoenolpyruvic acid + CDP -> Pyruvic acid + Cytidine triphosphate | cytosol | 2.7.1.40 | PKLR | -
UTP:Pyruvate O2-Phosphotransferase | Hydrogen Ion + Uridine 5'-diphosphate + Phosphoenolpyruvic acid -> Pyruvic acid + Uridine triphosphate | cytosol | 2.7.1.40 | PKLR | -
DATP:Pyruvate O2-Phosphotransferase | Hydrogen Ion + Phosphoenolpyruvic acid + dADP -> Pyruvic acid + Deoxyadenosine triphosphate | cytosol | 2.7.1.40 | PKLR | -
Hexokinase | Deoxyadenosine triphosphate + D-Glucose -> Hydrogen Ion + dADP + Glucose 6-phosphate | cytosol | 2.7.1.1, 2.7.1.2 | GCK or HK1 or HK2 or HK3 | -
Glucose-6-Phosphate Isomerase | Glucose 6-phosphate <-> Fructose 6-phosphate | cytosol | 5.3.1.9 | PTGIS | -
Phosphofructokinase | ATP + Fructose 6-phosphate -> Hydrogen Ion + ADP + "Fructose 1,6-bisphosphate" | cytosol | 2.7.1.11 | PFKFB4 or PFKFB1 or PFKFB3 or PFKFB2 | -
Fructose-Bisphosphatase | H2O + "Fructose 1,6-bisphosphate" -> Phosphate + Fructose 6-phosphate | cytosol | 3.1.3.11 | FBP1 or PFKFB4 or PFKFB1 or PFKFB3 or PFKFB2 or FBP2 | -
DATP:Pyruvate O2-Phosphotransferase | Hydrogen Ion + Phosphoenolpyruvic acid + dGDP -> Pyruvic acid + dGTP | cytosol | 2.7.1.40 | PKLR | -
Pyruvate Kinase | Hydrogen Ion + ADP + Phosphoenolpyruvic acid -> ATP + Pyruvic acid | cytosol | 2.7.1.40 | PKM or PKLR or PKM or PKLR or PKM | -
Phosphoglucomutase | Glucose 1-phosphate <-> Glucose 6-phosphate | cytosol | 5.4.2.2, 5.4.2.5, 5.4.2.8 | PGM1 or PGM2 | -
Pyruvate Dehydrogenase | NAD + CoA + Pyruvic acid -> NADH + CO2 + Acetyl-CoA | mitochondrion | 1.2.1.-, 1.2.1.51, 1.2.4.1, 1.8.1.4, 2.3.1.12 | (DLD and PDHX) and (PDHA2 and PDHB) and (DLAT) or (DLD and PDHX) and (PDHA1 and PDHB) and (DLAT) | -
(S)-Lactate:NAD+ Oxidoreductase | NAD + L-Lactic acid <-> Hydrogen Ion + NADH + Pyruvic acid | compartment x | 1.1.1.27 | LDHB or LDHA or LDHC | -
Hexokinase | Inosine triphosphate + D-Glucose -> Hydrogen Ion + IDP + Glucose 6-phosphate | cytosol | 2.7.1.1 | GCK or HK1 or HK2 or HK3 | -
Acetyl Coenzyme A Synthetase | ATP + CoA + Acetic acid -> Acetyl-CoA + AMP + Pyrophosphate | cytosol | 6.2.1.1 | ACSS2 or AACS or ACSS2 | -
Enolase | 2-Phospho-D-glyceric acid <-> H2O + Phosphoenolpyruvic acid | cytosol | 4.2.1.11 | ENO1 or ENO3 or ENO3 or ENO2 | -
Hexokinase (D-Glucose:ATP) | ATP + D-Glucose -> Hydrogen Ion + ADP + Glucose 6-phosphate | cytosol | 2.7.1.1, 2.7.1.2 | GCK or HK2 or HK1 or GCK or HKDC1 or HK1 or GCK or HK1 or HK1 or HK3 or HK1 | -
"Aldehyde Dehydrogenase (Acetylaldehyde, NAD), Mitochondrial" | H2O + NAD + Acetaldehyde -> 2 Hydrogen Ion + NADH + Acetic acid | mitochondrion | 1.2.1.3, 1.2.1.5 | ALDH1B1 or ALDH2 | -
Pyruvate Dehydrogenase | NAD + CoA + Pyruvic acid -> NADH + CO2 + Acetyl-CoA | mitochondrion | 1.2.1.-, 1.2.1.51, 1.2.4.1, 1.8.1.4, 2.3.1.12 | (DLD and PDHX) and (PDHA2 and PDHB) and (DLAT) or (DLD and PDHX) and (PDHA1 and PDHB) and (DLAT) | -
(S)-Lactate:NAD+ Oxidoreductase | NAD + L-Lactic acid <-> Hydrogen Ion + NADH + Pyruvic acid | compartment x | 1.1.1.27 | LDHB or LDHA or LDHC | -
Hexokinase | Inosine triphosphate + D-Glucose -> Hydrogen Ion + IDP + Glucose 6-phosphate | cytosol | 2.7.1.1 | GCK or HK1 or HK2 or HK3 | -
Glucose-6-Phosphate Isomerase | Glucose 6-phosphate <-> Fructose 6-phosphate | cytosol | 5.3.1.9 | PTGIS | -
Phosphofructokinase | ATP + Fructose 6-phosphate -> Hydrogen Ion + ADP + "Fructose 1,6-bisphosphate" | cytosol | 2.7.1.11 | PFKFB4 or PFKFB1 or PFKFB3 or PFKFB2 | -
Fructose-Bisphosphate Aldolase | "Fructose 1,6-bisphosphate" <-> Dihydroxyacetone phosphate + Glyceraldehyde 3-Phosphate | cytosol | 4.1.2.13 | ALDOA or ALDOB or ALDOA or ALDOC or ALDOA | -
Triose-Phosphate Isomerase | Dihydroxyacetone phosphate <-> Glyceraldehyde 3-Phosphate | cytosol | 5.3.1.1 | TPI1 or TPI1P2 | -
Glyceraldehyde-3-Phosphate Dehydrogenase | Phosphate + NAD + Glyceraldehyde 3-Phosphate <-> Hydrogen Ion + NADH + "Glyceric acid 1,3-biphosphate" | cytosol | 1.2.1.12, 1.2.1.59 | GAPDH or GAPDHS | -
Phosphoglycerate Kinase | ATP + (2R)-2-Hydroxy-3-(phosphonatooxy)propanoate <-> ADP + "Glyceric acid 1,3-biphosphate" | cytosol | 2.7.2.3 | PGK1 or MIA3 or PGK2 | -
Acylphosphatase | H2O + "Glyceric acid 1,3-biphosphate" -> Hydrogen Ion + Phosphate + (2R)-2-Hydroxy-3-(phosphonatooxy)propanoate | cytosol | 3.6.1.7 | RWDD2A or ACYP2 or ACYP1 or ACYP1 | -
Phosphoglycerate Mutase | 2-Phospho-D-glyceric acid <-> (2R)-2-Hydroxy-3-(phosphonatooxy)propanoate | cytosol | 5.4.2.1, 5.4.2.11, 5.4.2.12 | BPGM or PGAM1 or PGAM2 or PGAM2 or BPGM | -
GTP:Pyruvate O2-Phosphotransferase | Hydrogen Ion + Phosphoenolpyruvic acid + Guanosine diphosphate -> Pyruvic acid + Guanosine triphosphate | cytosol | 2.7.1.40 | PKLR | -
L-Lactate Dehydrogenase | NAD + L-Lactic acid <-> Hydrogen Ion + Pyruvic acid + NADH | cytosol | 1.1.1.27 | LDHA or LDHB or LDHD | -
CTP:Pyruvate O2-Phosphotransferase | Hydrogen Ion + Phosphoenolpyruvic acid + CDP -> Pyruvic acid + Cytidine triphosphate | cytosol | 2.7.1.40 | PKLR | -
UTP:Pyruvate O2-Phosphotransferase | Hydrogen Ion + Uridine 5'-diphosphate + Phosphoenolpyruvic acid -> Pyruvic acid + Uridine triphosphate | cytosol | 2.7.1.40 | PKLR | -
DATP:Pyruvate O2-Phosphotransferase | Hydrogen Ion + Phosphoenolpyruvic acid + dADP -> Pyruvic acid + Deoxyadenosine triphosphate | cytosol | 2.7.1.40 | PKLR | -
Hexokinase | Deoxyadenosine triphosphate + D-Glucose -> Hydrogen Ion + dADP + Glucose 6-phosphate | cytosol | 2.7.1.1, 2.7.1.2 | GCK or HK1 or HK2 or HK3 | -
Phosphoglucomutase | Glucose 1-phosphate <-> Glucose 6-phosphate | cytosol | 5.4.2.2, 5.4.2.5, 5.4.2.8 | PGM1 or PGM2 | -
DATP:Pyruvate O2-Phosphotransferase | Hydrogen Ion + Phosphoenolpyruvic acid + dGDP -> Pyruvic acid + dGTP | cytosol | 2.7.1.40 | PKLR | -
Pyruvate Kinase | Hydrogen Ion + ADP + Phosphoenolpyruvic acid -> ATP + Pyruvic acid | cytosol | 2.7.1.40 | PKM or PKLR or PKM or PKLR or PKM | -
Fructose-Bisphosphatase | H2O + "Fructose 1,6-bisphosphate" -> Phosphate + Fructose 6-phosphate | cytosol | 3.1.3.11 | FBP1 or PFKFB4 or PFKFB1 or PFKFB3 or PFKFB2 or FBP2 | -
Enolase | 2-Phospho-D-glyceric acid <-> H2O + Phosphoenolpyruvic acid | cytosol | 4.2.1.11 | ENO1 or ENO3 or ENO3 or ENO2 | -
Hexokinase (D-Glucose:ATP) | ATP + D-Glucose -> Hydrogen Ion + ADP + Glucose 6-phosphate | cytosol | 2.7.1.1, 2.7.1.2 | GCK or HK2 or HK1 or GCK or HKDC1 or HK1 or GCK or HK1 or HK1 or HK3 or HK1 | -
"Aldehyde Dehydrogenase (Acetaldehyde, NAD)" | H2O + NAD + Acetaldehyde -> 2 Hydrogen Ion + NADH + Acetic acid | cytosol | 1.2.1.3, 1.2.1.5 | ALDH1B1 or ALDH2 | -
Acetyl Coenzyme A Synthetase | ATP + CoA + Acetic acid -> Acetyl-CoA + AMP + Pyrophosphate | cytosol | 6.2.1.1 | ACSS2 or AACS or ACSS2 | -
"Glucose-6-Phosphate Phosphatase, Edoplasmic Reticular" | H2O + Glucose 6-phosphate -> D-Glucose + Phosphate | endoplasmic reticulum | 3.1.3.58, 3.1.3.9 | G6PC2 or G6PC1 or G6PC3 | -
Pyruvate Dehydrogenase | NAD + CoA + Pyruvic acid -> NADH + CO2 + Acetyl-CoA | mitochondrion | 1.2.1.-, 1.2.1.51, 1.2.4.1, 1.8.1.4, 2.3.1.12 | (DLD and PDHX) and (PDHA2 and PDHB) and (DLAT) or (DLD and PDHX) and (PDHA1 and PDHB) and (DLAT) | -
(S)-Lactate:NAD+ Oxidoreductase | NAD + L-Lactic acid <-> Hydrogen Ion + NADH + Pyruvic acid | compartment x | 1.1.1.27 | LDHB or LDHA or LDHC | -
Hexokinase | Inosine triphosphate + D-Glucose -> Hydrogen Ion + IDP + Glucose 6-phosphate | cytosol | 2.7.1.1 | GCK or HK1 or HK2 or HK3 | -
Glucose-6-Phosphate Isomerase | Glucose 6-phosphate <-> Fructose 6-phosphate | cytosol | 5.3.1.9 | PTGIS | -
Phosphofructokinase | ATP + Fructose 6-phosphate -> Hydrogen Ion + ADP + "Fructose 1,6-bisphosphate" | cytosol | 2.7.1.11 | PFKFB4 or PFKFB1 or PFKFB3 or PFKFB2 | -
Fructose-Bisphosphate Aldolase | "Fructose 1,6-bisphosphate" <-> Dihydroxyacetone phosphate + Glyceraldehyde 3-Phosphate | cytosol | 4.1.2.13 | ALDOA or ALDOB or ALDOA or ALDOC or ALDOA | -
Triose-Phosphate Isomerase | Dihydroxyacetone phosphate <-> Glyceraldehyde 3-Phosphate | cytosol | 5.3.1.1 | TPI1 or TPI1P2 | -
Glyceraldehyde-3-Phosphate Dehydrogenase | Phosphate + NAD + Glyceraldehyde 3-Phosphate <-> Hydrogen Ion + NADH + "Glyceric acid 1,3-biphosphate" | cytosol | 1.2.1.12, 1.2.1.59 | GAPDH or GAPDHS | -
Phosphoglycerate Kinase | ATP + (2R)-2-Hydroxy-3-(phosphonatooxy)propanoate <-> ADP + "Glyceric acid 1,3-biphosphate" | cytosol | 2.7.2.3 | PGK1 or MIA3 or PGK2 | -
Acylphosphatase | H2O + "Glyceric acid 1,3-biphosphate" -> Hydrogen Ion + Phosphate + (2R)-2-Hydroxy-3-(phosphonatooxy)propanoate | cytosol | 3.6.1.7 | RWDD2A or ACYP2 or ACYP1 or ACYP1 | -
Phosphoglycerate Mutase | 2-Phospho-D-glyceric acid <-> (2R)-2-Hydroxy-3-(phosphonatooxy)propanoate | cytosol | 5.4.2.1, 5.4.2.11, 5.4.2.12 | BPGM or PGAM1 or PGAM2 or PGAM2 or BPGM | -
GTP:Pyruvate O2-Phosphotransferase | Hydrogen Ion + Phosphoenolpyruvic acid + Guanosine diphosphate -> Pyruvic acid + Guanosine triphosphate | cytosol | 2.7.1.40 | PKLR | -
L-Lactate Dehydrogenase | NAD + L-Lactic acid <-> Hydrogen Ion + Pyruvic acid + NADH | cytosol | 1.1.1.27 | LDHA or LDHB or LDHD | -
CTP:Pyruvate O2-Phosphotransferase | Hydrogen Ion + Phosphoenolpyruvic acid + CDP -> Pyruvic acid + Cytidine triphosphate | cytosol | 2.7.1.40 | PKLR | -
UTP:Pyruvate O2-Phosphotransferase | Hydrogen Ion + Uridine 5'-diphosphate + Phosphoenolpyruvic acid -> Pyruvic acid + Uridine triphosphate | cytosol | 2.7.1.40 | PKLR | -
DATP:Pyruvate O2-Phosphotransferase | Hydrogen Ion + Phosphoenolpyruvic acid + dADP -> Pyruvic acid + Deoxyadenosine triphosphate | cytosol | 2.7.1.40 | PKLR | -
Hexokinase | Deoxyadenosine triphosphate + D-Glucose -> Hydrogen Ion + dADP + Glucose 6-phosphate | cytosol | 2.7.1.1, 2.7.1.2 | GCK or HK1 or HK2 or HK3 | -
Phosphoglucomutase | Glucose 1-phosphate <-> Glucose 6-phosphate | cytosol | 5.4.2.2, 5.4.2.5, 5.4.2.8 | PGM1 or PGM2 | -
DATP:Pyruvate O2-Phosphotransferase | Hydrogen Ion + Phosphoenolpyruvic acid + dGDP -> Pyruvic acid + dGTP | cytosol | 2.7.1.40 | PKLR | -
Pyruvate Kinase | Hydrogen Ion + ADP + Phosphoenolpyruvic acid -> ATP + Pyruvic acid | cytosol | 2.7.1.40 | PKM or PKLR or PKM or PKLR or PKM | -
Enolase | 2-Phospho-D-glyceric acid <-> H2O + Phosphoenolpyruvic acid | cytosol | 4.2.1.11 | ENO1 or ENO3 or ENO3 or ENO2 | -
Hexokinase (D-Glucose:ATP) | ATP + D-Glucose -> Hydrogen Ion + ADP + Glucose 6-phosphate | cytosol | 2.7.1.1, 2.7.1.2 | GCK or HK2 or HK1 or GCK or HKDC1 or HK1 or GCK or HK1 or HK1 or HK3 or HK1 | -
Acetyl Coenzyme A Synthetase | CoA + ATP + Acetic acid -> Acetyl-CoA + AMP + Pyrophosphate | mitochondrion | 6.2.1.1 | ACSS1 | -
Pyruvate Dehydrogenase | NAD + CoA + Pyruvic acid -> NADH + CO2 + Acetyl-CoA | mitochondrion | 1.2.1.-, 1.2.1.51, 1.2.4.1, 1.8.1.4, 2.3.1.12 | (DLD and PDHX) and (PDHA2 and PDHB) and (DLAT) or (DLD and PDHX) and (PDHA1 and PDHB) and (DLAT) | -
(S)-Lactate:NAD+ Oxidoreductase | NAD + L-Lactic acid <-> Hydrogen Ion + NADH + Pyruvic acid | compartment x | 1.1.1.27 | LDHB or LDHA or LDHC | -
Sn-Glycerol-3-Phosphate:NAD+ 2-Oxidoreductase | NAD + Glycerol 3-phosphate <-> Hydrogen Ion + NADH + Dihydroxyacetone phosphate | compartment x | 1.1.1.8, 1.1.1.94 | GPD1 | -
Hexokinase | Inosine triphosphate + D-Glucose -> Hydrogen Ion + IDP + Glucose 6-phosphate | cytosol | 2.7.1.1 | GCK or HK1 or HK2 or HK3 | -
Glucose-6-Phosphate Isomerase | Glucose 6-phosphate <-> Fructose 6-phosphate | cytosol | 5.3.1.9 | PTGIS | -
Phosphofructokinase | ATP + Fructose 6-phosphate -> Hydrogen Ion + ADP + "Fructose 1,6-bisphosphate" | cytosol | 2.7.1.11 | PFKFB4 or PFKFB1 or PFKFB3 or PFKFB2 | -
Fructose-Bisphosphate Aldolase | "Fructose 1,6-bisphosphate" <-> Dihydroxyacetone phosphate + Glyceraldehyde 3-Phosphate | cytosol | 4.1.2.13 | ALDOA or ALDOB or ALDOA or ALDOC or ALDOA | -
Triose-Phosphate Isomerase | Dihydroxyacetone phosphate <-> Glyceraldehyde 3-Phosphate | cytosol | 5.3.1.1 | TPI1 or TPI1P2 | -
Glyceraldehyde-3-Phosphate Dehydrogenase | Phosphate + NAD + Glyceraldehyde 3-Phosphate <-> Hydrogen Ion + NADH + "Glyceric acid 1,3-biphosphate" | cytosol | 1.2.1.12, 1.2.1.59 | GAPDH or GAPDHS | -
Phosphoglycerate Kinase | ATP + (2R)-2-Hydroxy-3-(phosphonatooxy)propanoate <-> ADP + "Glyceric acid 1,3-biphosphate" | cytosol | 2.7.2.3 | PGK1 or MIA3 or PGK2 | -
Acylphosphatase | H2O + "Glyceric acid 1,3-biphosphate" -> Hydrogen Ion + Phosphate + (2R)-2-Hydroxy-3-(phosphonatooxy)propanoate | cytosol | 3.6.1.7 | RWDD2A or ACYP2 or ACYP1 or ACYP1 | -
Phosphoglycerate Mutase | 2-Phospho-D-glyceric acid <-> (2R)-2-Hydroxy-3-(phosphonatooxy)propanoate | cytosol | 5.4.2.1, 5.4.2.11, 5.4.2.12 | BPGM or PGAM1 or PGAM2 or PGAM2 or BPGM | -
GTP:Pyruvate O2-Phosphotransferase | Hydrogen Ion + Phosphoenolpyruvic acid + Guanosine diphosphate -> Pyruvic acid + Guanosine triphosphate | cytosol | 2.7.1.40 | PKLR | -
L-Lactate Dehydrogenase | NAD + L-Lactic acid <-> Hydrogen Ion + Pyruvic acid + NADH | cytosol | 1.1.1.27 | LDHA or LDHB or LDHD | -
CTP:Pyruvate O2-Phosphotransferase | Hydrogen Ion + Phosphoenolpyruvic acid + CDP -> Pyruvic acid + Cytidine triphosphate | cytosol | 2.7.1.40 | PKLR | -
UTP:Pyruvate O2-Phosphotransferase | Hydrogen Ion + Uridine 5'-diphosphate + Phosphoenolpyruvic acid -> Pyruvic acid + Uridine triphosphate | cytosol | 2.7.1.40 | PKLR | -
DATP:Pyruvate O2-Phosphotransferase | Hydrogen Ion + Phosphoenolpyruvic acid + dADP -> Pyruvic acid + Deoxyadenosine triphosphate | cytosol | 2.7.1.40 | PKLR | -
Hexokinase | Deoxyadenosine triphosphate + D-Glucose -> Hydrogen Ion + dADP + Glucose 6-phosphate | cytosol | 2.7.1.1, 2.7.1.2 | GCK or HK1 or HK2 or HK3 | -
Phosphoglucomutase | Glucose 1-phosphate <-> Glucose 6-phosphate | cytosol | 5.4.2.2, 5.4.2.5, 5.4.2.8 | PGM1 or PGM2 | -
Alpha-D-Glucose 6-Phosphate Ketol-Isomerase | Beta-D-Glucose-6-Phosphate <-> Glucose 6-phosphate | cytosol | 5.3.1.9 | GPI | -
DATP:Pyruvate O2-Phosphotransferase | Hydrogen Ion + Phosphoenolpyruvic acid + dGDP -> Pyruvic acid + dGTP | cytosol | 2.7.1.40 | PKLR | -
Pyruvate Kinase | Hydrogen Ion + ADP + Phosphoenolpyruvic acid -> ATP + Pyruvic acid | cytosol | 2.7.1.40 | PKM or PKLR or PKM or PKLR or PKM | -
Fructose-Bisphosphatase | H2O + "Fructose 1,6-bisphosphate" -> Phosphate + Fructose 6-phosphate | cytosol | 3.1.3.11 | FBP1 or PFKFB4 or PFKFB1 or PFKFB3 or PFKFB2 or FBP2 | -
Beta-D-Glucose 6-Phosphate Ketol-Isomerase | Beta-D-Glucose-6-Phosphate <-> Fructose 6-phosphate | cytosol | 5.3.1.9 | GPI | -
Acetyl Coenzyme A Synthetase | ATP + CoA + Acetic acid -> Acetyl-CoA + AMP + Pyrophosphate | cytosol | 6.2.1.1 | ACSS2 or AACS or ACSS2 | -
Enolase | 2-Phospho-D-glyceric acid <-> H2O + Phosphoenolpyruvic acid | cytosol | 4.2.1.11 | ENO1 or ENO3 or ENO3 or ENO2 | -
Hexokinase (D-Glucose:ATP) | ATP + D-Glucose -> Hydrogen Ion + ADP + Glucose 6-phosphate | cytosol | 2.7.1.1, 2.7.1.2 | GCK or HK2 or HK1 or GCK or HKDC1 or HK1 or GCK or HK1 or HK1 or HK3 or HK1 | -
Pyruvate Dehydrogenase | NAD + CoA + Pyruvic acid -> NADH + CO2 + Acetyl-CoA | mitochondrion | 1.2.1.-, 1.2.1.51, 1.2.4.1, 1.8.1.4, 2.3.1.12 | (DLD and PDHX) and (PDHA2 and PDHB) and (DLAT) or (DLD and PDHX) and (PDHA1 and PDHB) and (DLAT) | -
(S)-Lactate:NAD+ Oxidoreductase | NAD + L-Lactic acid <-> Hydrogen Ion + NADH + Pyruvic acid | compartment x | 1.1.1.27 | LDHB or LDHA or LDHC | -
Hexokinase | Inosine triphosphate + D-Glucose -> Hydrogen Ion + IDP + Glucose 6-phosphate | cytosol | 2.7.1.1 | GCK or HK1 or HK2 or HK3 | -
Glucose-6-Phosphate Isomerase | Glucose 6-phosphate <-> Fructose 6-phosphate | cytosol | 5.3.1.9 | PTGIS | -
Phosphofructokinase | ATP + Fructose 6-phosphate -> Hydrogen Ion + ADP + "Fructose 1,6-bisphosphate" | cytosol | 2.7.1.11 | PFKFB4 or PFKFB1 or PFKFB3 or PFKFB2 | -
Fructose-Bisphosphate Aldolase | "Fructose 1,6-bisphosphate" <-> Dihydroxyacetone phosphate + Glyceraldehyde 3-Phosphate | cytosol | 4.1.2.13 | ALDOA or ALDOB or ALDOA or ALDOC or ALDOA | -
Triose-Phosphate Isomerase | Dihydroxyacetone phosphate <-> Glyceraldehyde 3-Phosphate | cytosol | 5.3.1.1 | TPI1 or TPI1P2 | -
Glyceraldehyde-3-Phosphate Dehydrogenase | Phosphate + NAD + Glyceraldehyde 3-Phosphate <-> Hydrogen Ion + NADH + "Glyceric acid 1,3-biphosphate" | cytosol | 1.2.1.12, 1.2.1.59 | GAPDH or GAPDHS | -
Phosphoglycerate Kinase | ATP + (2R)-2-Hydroxy-3-(phosphonatooxy)propanoate <-> ADP + "Glyceric acid 1,3-biphosphate" | cytosol | 2.7.2.3 | PGK1 or MIA3 or PGK2 | -
Acylphosphatase | H2O + "Glyceric acid 1,3-biphosphate" -> Hydrogen Ion + Phosphate + (2R)-2-Hydroxy-3-(phosphonatooxy)propanoate | cytosol | 3.6.1.7 | RWDD2A or ACYP2 or ACYP1 or ACYP1 | -
Phosphoglycerate Mutase | 2-Phospho-D-glyceric acid <-> (2R)-2-Hydroxy-3-(phosphonatooxy)propanoate | cytosol | 5.4.2.1, 5.4.2.11, 5.4.2.12 | BPGM or PGAM1 or PGAM2 or PGAM2 or BPGM | -
GTP:Pyruvate O2-Phosphotransferase | Hydrogen Ion + Phosphoenolpyruvic acid + Guanosine diphosphate -> Pyruvic acid + Guanosine triphosphate | cytosol | 2.7.1.40 | PKLR | -
Phosphoenolpyruvate Carboxykinase (GTP) | Oxalacetic acid + Guanosine triphosphate -> CO2 + Phosphoenolpyruvic acid + Guanosine diphosphate | cytosol | 4.1.1.32 | PCK1 | -
CTP:Pyruvate O2-Phosphotransferase | Hydrogen Ion + Phosphoenolpyruvic acid + CDP -> Pyruvic acid + Cytidine triphosphate | cytosol | 2.7.1.40 | PKLR | -
L-Lactate Dehydrogenase | NAD + L-Lactic acid <-> Hydrogen Ion + Pyruvic acid + NADH | cytosol | 1.1.1.27 | LDHA or LDHB or LDHD | -
UTP:Pyruvate O2-Phosphotransferase | Hydrogen Ion + Uridine 5'-diphosphate + Phosphoenolpyruvic acid -> Pyruvic acid + Uridine triphosphate | cytosol | 2.7.1.40 | PKLR | -
DATP:Pyruvate O2-Phosphotransferase | Hydrogen Ion + Phosphoenolpyruvic acid + dADP -> Pyruvic acid + Deoxyadenosine triphosphate | cytosol | 2.7.1.40 | PKLR | -
Hexokinase | Deoxyadenosine triphosphate + D-Glucose -> Hydrogen Ion + dADP + Glucose 6-phosphate | cytosol | 2.7.1.1, 2.7.1.2 | GCK or HK1 or HK2 or HK3 | -
Phosphoglucomutase | Glucose 1-phosphate <-> Glucose 6-phosphate | cytosol | 5.4.2.2, 5.4.2.5, 5.4.2.8 | PGM1 or PGM2 | -
DATP:Pyruvate O2-Phosphotransferase | Hydrogen Ion + Phosphoenolpyruvic acid + dGDP -> Pyruvic acid + dGTP | cytosol | 2.7.1.40 | PKLR | -
Pyruvate Kinase | Hydrogen Ion + ADP + Phosphoenolpyruvic acid -> ATP + Pyruvic acid | cytosol | 2.7.1.40 | PKM or PKLR or PKM or PKLR or PKM | -
Enolase | 2-Phospho-D-glyceric acid <-> H2O + Phosphoenolpyruvic acid | cytosol | 4.2.1.11 | ENO1 or ENO3 or ENO3 or ENO2 | -
Fructose-Bisphosphatase | H2O + "Fructose 1,6-bisphosphate" -> Phosphate + Fructose 6-phosphate | cytosol | 3.1.3.11 | FBP1 or PFKFB4 or PFKFB1 or PFKFB3 or PFKFB2 or FBP2 | -
Hexokinase (D-Glucose:ATP) | ATP + D-Glucose -> Hydrogen Ion + ADP + Glucose 6-phosphate | cytosol | 2.7.1.1, 2.7.1.2 | GCK or HK2 or HK1 or GCK or HKDC1 or HK1 or GCK or HK1 or HK1 or HK3 or HK1 | -
"Aldehyde Dehydrogenase (Acetaldehyde, NAD)" | H2O + NAD + Acetaldehyde -> 2 Hydrogen Ion + NADH + Acetic acid | cytosol | 1.2.1.3, 1.2.1.5 | ALDH1B1 or ALDH2 | -
Acetyl Coenzyme A Synthetase | ATP + CoA + Acetic acid -> Acetyl-CoA + AMP + Pyrophosphate | cytosol | 6.2.1.1 | ACSS2 or AACS or ACSS2 | -
Pyruvate Dehydrogenase | NAD + CoA + Pyruvic acid -> NADH + CO2 + Acetyl-CoA | mitochondrion | 1.2.1.-, 1.2.1.51, 1.2.4.1, 1.8.1.4, 2.3.1.12 | (DLD and PDHX) and (PDHA2 and PDHB) and (DLAT) or (DLD and PDHX) and (PDHA1 and PDHB) and (DLAT) | -
(S)-Lactate:NAD+ Oxidoreductase | NAD + L-Lactic acid <-> Hydrogen Ion + NADH + Pyruvic acid | compartment x | 1.1.1.27 | LDHB or LDHA or LDHC | -
Hexokinase | Inosine triphosphate + D-Glucose -> Hydrogen Ion + IDP + Glucose 6-phosphate | cytosol | 2.7.1.1 | GCK or HK1 or HK2 or HK3 | -
Glucose-6-Phosphate Isomerase | Glucose 6-phosphate <-> Fructose 6-phosphate | cytosol | 5.3.1.9 | PTGIS | -
Phosphofructokinase | ATP + Fructose 6-phosphate -> Hydrogen Ion + ADP + "Fructose 1,6-bisphosphate" | cytosol | 2.7.1.11 | PFKFB4 or PFKFB1 or PFKFB3 or PFKFB2 | -
Fructose-Bisphosphate Aldolase | "Fructose 1,6-bisphosphate" <-> Dihydroxyacetone phosphate + Glyceraldehyde 3-Phosphate | cytosol | 4.1.2.13 | ALDOA or ALDOB or ALDOA or ALDOC or ALDOA | -
Triose-Phosphate Isomerase | Dihydroxyacetone phosphate <-> Glyceraldehyde 3-Phosphate | cytosol | 5.3.1.1 | TPI1 or TPI1P2 | -
Glyceraldehyde-3-Phosphate Dehydrogenase | Phosphate + NAD + Glyceraldehyde 3-Phosphate <-> Hydrogen Ion + NADH + "Glyceric acid 1,3-biphosphate" | cytosol | 1.2.1.12, 1.2.1.59 | GAPDH or GAPDHS | -
Phosphoglycerate Kinase | ATP + (2R)-2-Hydroxy-3-(phosphonatooxy)propanoate <-> ADP + "Glyceric acid 1,3-biphosphate" | cytosol | 2.7.2.3 | PGK1 or MIA3 or PGK2 | -
Acylphosphatase | H2O + "Glyceric acid 1,3-biphosphate" -> Hydrogen Ion + Phosphate + (2R)-2-Hydroxy-3-(phosphonatooxy)propanoate | cytosol | 3.6.1.7 | RWDD2A or ACYP2 or ACYP1 or ACYP1 | -
Phosphoglycerate Mutase | 2-Phospho-D-glyceric acid <-> (2R)-2-Hydroxy-3-(phosphonatooxy)propanoate | cytosol | 5.4.2.1, 5.4.2.11, 5.4.2.12 | BPGM or PGAM1 or PGAM2 or PGAM2 or BPGM | -
GTP:Pyruvate O2-Phosphotransferase | Hydrogen Ion + Phosphoenolpyruvic acid + Guanosine diphosphate -> Pyruvic acid + Guanosine triphosphate | cytosol | 2.7.1.40 | PKLR | -
L-Lactate Dehydrogenase | NAD + L-Lactic acid <-> Hydrogen Ion + Pyruvic acid + NADH | cytosol | 1.1.1.27 | LDHA or LDHB or LDHD | -
CTP:Pyruvate O2-Phosphotransferase | Hydrogen Ion + Phosphoenolpyruvic acid + CDP -> Pyruvic acid + Cytidine triphosphate | cytosol | 2.7.1.40 | PKLR | -
UTP:Pyruvate O2-Phosphotransferase | Hydrogen Ion + Uridine 5'-diphosphate + Phosphoenolpyruvic acid -> Pyruvic acid + Uridine triphosphate | cytosol | 2.7.1.40 | PKLR | -
DATP:Pyruvate O2-Phosphotransferase | Hydrogen Ion + Phosphoenolpyruvic acid + dADP -> Pyruvic acid + Deoxyadenosine triphosphate | cytosol | 2.7.1.40 | PKLR | -
Hexokinase | Deoxyadenosine triphosphate + D-Glucose -> Hydrogen Ion + dADP + Glucose 6-phosphate | cytosol | 2.7.1.1, 2.7.1.2 | GCK or HK1 or HK2 or HK3 | -
Phosphoglucomutase | Glucose 1-phosphate <-> Glucose 6-phosphate | cytosol | 5.4.2.2, 5.4.2.5, 5.4.2.8 | PGM1 or PGM2 | -
DATP:Pyruvate O2-Phosphotransferase | Hydrogen Ion + Phosphoenolpyruvic acid + dGDP -> Pyruvic acid + dGTP | cytosol | 2.7.1.40 | PKLR | -
Pyruvate Kinase | Hydrogen Ion + ADP + Phosphoenolpyruvic acid -> ATP + Pyruvic acid | cytosol | 2.7.1.40 | PKM or PKLR or PKM or PKLR or PKM | -
Enolase | 2-Phospho-D-glyceric acid <-> H2O + Phosphoenolpyruvic acid | cytosol | 4.2.1.11 | ENO1 or ENO3 or ENO3 or ENO2 | -
Hexokinase (D-Glucose:ATP) | ATP + D-Glucose -> Hydrogen Ion + ADP + Glucose 6-phosphate | cytosol | 2.7.1.1, 2.7.1.2 | GCK or HK2 or HK1 or GCK or HKDC1 or HK1 or GCK or HK1 or HK1 or HK3 or HK1 | -
"Aldehyde Dehydrogenase (Acetaldehyde, NAD)" | H2O + NAD + Acetaldehyde -> 2 Hydrogen Ion + NADH + Acetic acid | cytosol | 1.2.1.3, 1.2.1.5 | ALDH1B1 or ALDH2 | -
Acetyl Coenzyme A Synthetase | ATP + CoA + Acetic acid -> Acetyl-CoA + AMP + Pyrophosphate | cytosol | 6.2.1.1 | ACSS2 or AACS or ACSS2 | -
"Aldehyde Dehydrogenase (Acetaldehyde, NADP)" | H2O + NADP + Acetaldehyde -> 2 Hydrogen Ion + NADPH + Acetic acid | cytosol | 1.2.1.-, 1.2.1.4, 1.2.1.5 | ALDH9A1 or ALDH3B1 or ALDH3A1 or ALDH1A2 or ALDH1A2 or ALDH3B2 or ALDH1A2 or ALDH3A2 or ALDH1B1 | -
Acetyl Coenzyme A Synthetase | ATP + CoA + Acetic acid -> Acetyl-CoA + AMP + Pyrophosphate | cytosol | 6.2.1.1 | ACSS2 or AACS or ACSS2 | -
GTP:Pyruvate O2-Phosphotransferase | Hydrogen Ion + Phosphoenolpyruvic acid + Guanosine diphosphate -> Pyruvic acid + Guanosine triphosphate | cytosol | 2.7.1.40 | PKLR | -
Phosphoenolpyruvate Carboxykinase (GTP) | Oxalacetic acid + Guanosine triphosphate -> CO2 + Phosphoenolpyruvic acid + Guanosine diphosphate | cytosol | 4.1.1.32 | PCK1 | -
CTP:Pyruvate O2-Phosphotransferase | Hydrogen Ion + Phosphoenolpyruvic acid + CDP -> Pyruvic acid + Cytidine triphosphate | cytosol | 2.7.1.40 | PKLR | -
L-Lactate Dehydrogenase | NAD + L-Lactic acid <-> Hydrogen Ion + Pyruvic acid + NADH | cytosol | 1.1.1.27 | LDHA or LDHB or LDHD | -
UTP:Pyruvate O2-Phosphotransferase | Hydrogen Ion + Uridine 5'-diphosphate + Phosphoenolpyruvic acid -> Pyruvic acid + Uridine triphosphate | cytosol | 2.7.1.40 | PKLR | -
DATP:Pyruvate O2-Phosphotransferase | Hydrogen Ion + Phosphoenolpyruvic acid + dADP -> Pyruvic acid + Deoxyadenosine triphosphate | cytosol | 2.7.1.40 | PKLR | -
Hexokinase | Deoxyadenosine triphosphate + D-Glucose -> Hydrogen Ion + dADP + Glucose 6-phosphate | cytosol | 2.7.1.1, 2.7.1.2 | GCK or HK1 or HK2 or HK3 | -
Glucose-6-Phosphate Isomerase | Glucose 6-phosphate <-> Fructose 6-phosphate | cytosol | 5.3.1.9 | PTGIS | -
Phosphofructokinase | ATP + Fructose 6-phosphate -> Hydrogen Ion + ADP + "Fructose 1,6-bisphosphate" | cytosol | 2.7.1.11 | PFKFB4 or PFKFB1 or PFKFB3 or PFKFB2 | -
Fructose-Bisphosphate Aldolase | "Fructose 1,6-bisphosphate" <-> Dihydroxyacetone phosphate + Glyceraldehyde 3-Phosphate | cytosol | 4.1.2.13 | ALDOA or ALDOB or ALDOA or ALDOC or ALDOA | -
Triose-Phosphate Isomerase | Dihydroxyacetone phosphate <-> Glyceraldehyde 3-Phosphate | cytosol | 5.3.1.1 | TPI1 or TPI1P2 | -
Glyceraldehyde-3-Phosphate Dehydrogenase | Phosphate + NAD + Glyceraldehyde 3-Phosphate <-> Hydrogen Ion + NADH + "Glyceric acid 1,3-biphosphate" | cytosol | 1.2.1.12, 1.2.1.59 | GAPDH or GAPDHS | -
Phosphoglycerate Kinase | ATP + (2R)-2-Hydroxy-3-(phosphonatooxy)propanoate <-> ADP + "Glyceric acid 1,3-biphosphate" | cytosol | 2.7.2.3 | PGK1 or MIA3 or PGK2 | -
Acylphosphatase | H2O + "Glyceric acid 1,3-biphosphate" -> Hydrogen Ion + Phosphate + (2R)-2-Hydroxy-3-(phosphonatooxy)propanoate | cytosol | 3.6.1.7 | RWDD2A or ACYP2 or ACYP1 or ACYP1 | -
Phosphoglycerate Mutase | 2-Phospho-D-glyceric acid <-> (2R)-2-Hydroxy-3-(phosphonatooxy)propanoate | cytosol | 5.4.2.1, 5.4.2.11, 5.4.2.12 | BPGM or PGAM1 or PGAM2 or PGAM2 or BPGM | -
DATP:Pyruvate O2-Phosphotransferase | Hydrogen Ion + Phosphoenolpyruvic acid + dGDP -> Pyruvic acid + dGTP | cytosol | 2.7.1.40 | PKLR | -
Pyruvate Kinase | Hydrogen Ion + ADP + Phosphoenolpyruvic acid -> ATP + Pyruvic acid | cytosol | 2.7.1.40 | PKM or PKLR or PKM or PKLR or PKM | -
Beta-D-Glucose 6-Phosphate Ketol-Isomerase | Beta-D-Glucose-6-Phosphate <-> Fructose 6-phosphate | cytosol | 5.3.1.9 | GPI | -
Phosphoglucomutase | Glucose 1-phosphate <-> Glucose 6-phosphate | cytosol | 5.4.2.2, 5.4.2.5, 5.4.2.8 | PGM1 or PGM2 | -
Alpha-D-Glucose 6-Phosphate Ketol-Isomerase | Beta-D-Glucose-6-Phosphate <-> Glucose 6-phosphate | cytosol | 5.3.1.9 | GPI | -
Enolase | 2-Phospho-D-glyceric acid <-> H2O + Phosphoenolpyruvic acid | cytosol | 4.2.1.11 | ENO1 or ENO3 or ENO3 or ENO2 | -
Pyruvate Dehydrogenase | NAD + CoA + Pyruvic acid -> NADH + CO2 + Acetyl-CoA | mitochondrion | 1.2.1.-, 1.2.1.51, 1.2.4.1, 1.8.1.4, 2.3.1.12 | (DLD and PDHX) and (PDHA2 and PDHB) and (DLAT) or (DLD and PDHX) and (PDHA1 and PDHB) and (DLAT) | -
(S)-Lactate:NAD+ Oxidoreductase | NAD + L-Lactic acid <-> Hydrogen Ion + NADH + Pyruvic acid | compartment x | 1.1.1.27 | LDHB or LDHA or LDHC | -
Sn-Glycerol-3-Phosphate:NAD+ 2-Oxidoreductase | NAD + Glycerol 3-phosphate <-> Hydrogen Ion + NADH + Dihydroxyacetone phosphate | compartment x | 1.1.1.8, 1.1.1.94 | GPD1 | -
Hexokinase | Inosine triphosphate + D-Glucose -> Hydrogen Ion + IDP + Glucose 6-phosphate | cytosol | 2.7.1.1 | GCK or HK1 or HK2 or HK3 | -
Hexokinase (D-Glucose:ATP) | ATP + D-Glucose -> Hydrogen Ion + ADP + Glucose 6-phosphate | cytosol | 2.7.1.1, 2.7.1.2 | GCK or HK2 or HK1 or GCK or HKDC1 or HK1 or GCK or HK1 or HK1 or HK3 or HK1 | -

Subsystem: Glycolysis/gluconeogenesis